# Integrated stress response (ISR) signaling pathway - Chlamydia trachomatis L2b/Ams5
KEGG pathway ctlz04156
Organism: Chlamydia trachomatis L2b/Ams5 (Prokaryotes > Bacteria > Chlamydiota > Chlamydia)
The steps and any description are KEGG's general ones. This genome's genes are matched to them by orthology.
Class: Cellular Processes > Cell growth and death

## Genes
  L2BAMS5_00210: tRNA-Met [K14230]
  L2BAMS5_00211: tRNA-Met [K14230]
  L2BAMS5_00336: tRNA-Met [K14230]
  L2BAMS5_00411: molecular chaperone DnaK [K04043]
  L2BAMS5_00111: chaperonin GroEL [K04077; EC 5.6.1.7]
